Pathway: Riboflavin metabolism - Chlamydia psittaci 01DC11
KEGG pathway chs00740
Organism: Chlamydia psittaci 01DC11 (Prokaryotes > Bacteria > Chlamydiota > Chlamydia)
Derived from the reference map by orthology, which does not show that the pathway is active here.
Class: Metabolism > Metabolism of cofactors and vitamins

Riboflavin biosynthesis, plants and bacteria, GTP => riboflavin/FMN/FAD (module M00125, partly present):
Step 1: GTP => 2,5-Diamino-6-(5-phospho-D-ribosylamino)pyrimidin-4(3H)-one. GTP + 4 H2O <=> Formate + 2,5-Diamino-6-(5-phospho-D-ribosylamino)pyrimidin-4(3H)-one + 2 Orthophosphate (R00425, EC 3.5.4.25). Catalysed by 3,4-dihydroxy 2-butanone 4-phosphate synthase / GTP cyclohydrolase II: ribB (CPS0A_0971).
Step 2: 2,5-Diamino-6-(5-phospho-D-ribosylamino)pyrimidin-4(3H)-one => 5-Amino-6-(5'-phosphoribosylamino)uracil. 2,5-Diamino-6-(5-phospho-D-ribosylamino)pyrimidin-4(3H)-one + H2O <=> 5-Amino-6-(5'-phosphoribosylamino)uracil + Ammonia (R03459, EC 3.5.4.26). Catalysed by diaminohydroxyphosphoribosylaminopyrimidine deaminase / 5-amino-6-(5-phosphoribosylamino)uracil reductase: ribD (CPS0A_0972).
Step 3: 5-Amino-6-(5'-phosphoribosylamino)uracil => 5-Amino-6-(5'-phospho-D-ribitylamino)uracil. 5-Amino-6-(5'-phospho-D-ribitylamino)uracil + NADP+ <=> 5-Amino-6-(5'-phosphoribosylamino)uracil + NADPH + H+ (R03458, EC 1.1.1.193). Catalysed by diaminohydroxyphosphoribosylaminopyrimidine deaminase / 5-amino-6-(5-phosphoribosylamino)uracil reductase: ribD.
Step 4: 5-Amino-6-(5'-phospho-D-ribitylamino)uracil => 5-Amino-6-(1-D-ribitylamino)uracil. Reaction R07280. No gene is listed for this step.
Step 5: New starting compound: D-Ribulose 5-phosphate => L-3,4-Dihydroxybutan-2-one 4-phosphate. D-Ribulose 5-phosphate <=> L-3,4-Dihydroxybutan-2-one 4-phosphate + Formate (R07281, EC 4.1.99.12). Catalysed by 3,4-dihydroxy 2-butanone 4-phosphate synthase / GTP cyclohydrolase II: ribB.
Step 6: 5-Amino-6-(1-D-ribitylamino)uracil + L-3,4-Dihydroxybutan-2-one 4-phosphate => 6,7-Dimethyl-8-(D-ribityl)lumazine. 5-Amino-6-(1-D-ribitylamino)uracil + L-3,4-Dihydroxybutan-2-one 4-phosphate <=> 6,7-Dimethyl-8-(D-ribityl)lumazine + 2 H2O + Orthophosphate (R04457, EC 2.5.1.78). Catalysed by 6,7-dimethyl-8-ribityllumazine synthase: ribH (CPS0A_0970).
Step 7: 6,7-Dimethyl-8-(D-ribityl)lumazine => Riboflavin. 2 6,7-Dimethyl-8-(D-ribityl)lumazine <=> Riboflavin + 5-Amino-6-(1-D-ribitylamino)uracil (R00066, EC 2.5.1.9). Catalysed by riboflavin synthase: ribE (CPS0A_0245).
Step 8: Riboflavin => FMN. ATP + Riboflavin <=> ADP + FMN (R00549, EC 2.7.1.26). Catalysed by riboflavin kinase / FMN adenylyltransferase: ribF (CPS0A_0508).
Step 9: FMN => FAD. ATP + FMN <=> Diphosphate + FAD (R00161, EC 2.7.7.2). Catalysed by riboflavin kinase / FMN adenylyltransferase: ribF.

Further reactions:
  Dimethylallyl phosphate + Reduced FMN => Prenylated FMNH2. Dimethylallyl phosphate + Reduced FMN <=> Prenylated FMNH2 + Orthophosphate (R11225, EC 2.5.1.129). Catalysed by flavin prenyltransferase: CPS0A_0566.
  Prenol => Dimethylallyl phosphate. Prenol + ATP <=> Dimethylallyl phosphate + ADP (R12897, EC 2.7.1.-). Catalysed by hydroxyethylthiazole kinase: CPS0A_0236.
